Threonine and Lysine Metabolism in an organism or community that the file does not name
Subsystem of MegaModel for ASV00895 from 2 GCFs (ModelSEED/ProjectNotebooks), a genome-scale metabolic model of an organism or community that the file does not name. It holds 6 reactions and 6 genes.
The model file names no subsystems; reactions are grouped by the subsystem or pathway that their identifiers have in BiGG, VMH, KEGG or MetaCyc, so a group may be only a fragment of its pathway.

1. homoserine dehydrogenase (NADPH) (HSDy), EC 1.1.1.3
   L-homoserine + Nicotinamide adenine dinucleotide phosphate <-> L-Aspartate 4-semialdehyde + proton + Nicotinamide adenine dinucleotide phosphate - reduced  (cytosol)
   Genes: Curtobacterium_flaccumfaciens_MEB126__.RAST.CDS.1295

2. aspartate-semialdehyde dehydrogenase (ASAD), EC 1.2.1.11
   L-Aspartate 4-semialdehyde + Nicotinamide adenine dinucleotide phosphate + hydrogenphosphate <-> 4-Phospho-L-aspartate + proton + Nicotinamide adenine dinucleotide phosphate - reduced  (cytosol)
   Genes: Curtobacterium_flaccumfaciens_MEB126__.RAST.CDS.3135

3. homoserine kinase (HSK), EC 2.7.1.39
   ATP + L-homoserine -> O-phosphonato-L-homoserine(2-) + ADP + proton  (cytosol)
   Genes: Curtobacterium_flaccumfaciens_MEB126__.RAST.CDS.1297

4. Threonine Synthase (THRS), EC 4.2.3.1
   Water + O-phosphonato-L-homoserine(2-) -> hydrogenphosphate + L-threonine  (cytosol)
   Genes: Curtobacterium_flaccumfaciens_MEB126__.RAST.CDS.1296

5. succinyl-diaminopimelate desuccinylase (SDPDS), EC 3.5.1.18
   N-Succinyl-LL-2,6-diaminoheptanedioate + Water -> LL-2,6-Diaminoheptanedioate + Succinate  (cytosol)
   Genes: Curtobacterium_flaccumfaciens_MEB126__.RAST.CDS.1196

6. tetrahydrodipicolinate succinylase (THDPS), EC 2.3.1.117
   2,3,4,5-Tetrahydrodipicolinate + Water + Succinyl-CoA -> N-Succinyl-2-L-amino-6-oxoheptanedioate + Coenzyme A  (cytosol)
   Genes: Curtobacterium_flaccumfaciens_MEB126__.RAST.CDS.1197